# Riboflavin metabolism - Mesorhizobium sp. AaZ16
KEGG pathway meaa00740
Organism: Mesorhizobium sp. AaZ16 (Prokaryotes > Bacteria > Alphaproteobacteria > Mesorhizobium)
Genes are placed on KEGG's reference pathway by orthology. The organism may not use every step.
Class: Metabolism > Metabolism of cofactors and vitamins

Riboflavin biosynthesis, plants and bacteria, GTP => riboflavin/FMN/FAD (module M00125, partly present):
1. GTP => 2,5-Diamino-6-(5-phospho-D-ribosylamino)pyrimidin-4(3H)-one. GTP + 4 H2O <=> Formate + 2,5-Diamino-6-(5-phospho-D-ribosylamino)pyrimidin-4(3H)-one + 2 Orthophosphate (R00425, EC 3.5.4.25). Catalysed by 3,4-dihydroxy 2-butanone 4-phosphate synthase / GTP cyclohydrolase II: ribB (ACG873_05190).
2. 2,5-Diamino-6-(5-phospho-D-ribosylamino)pyrimidin-4(3H)-one => 5-Amino-6-(5'-phosphoribosylamino)uracil. 2,5-Diamino-6-(5-phospho-D-ribosylamino)pyrimidin-4(3H)-one + H2O <=> 5-Amino-6-(5'-phosphoribosylamino)uracil + Ammonia (R03459, EC 3.5.4.26). Catalysed by diaminohydroxyphosphoribosylaminopyrimidine deaminase / 5-amino-6-(5-phosphoribosylamino)uracil reductase: ribD (ACG873_08515).
3. 5-Amino-6-(5'-phosphoribosylamino)uracil => 5-Amino-6-(5'-phospho-D-ribitylamino)uracil. 5-Amino-6-(5'-phospho-D-ribitylamino)uracil + NADP+ <=> 5-Amino-6-(5'-phosphoribosylamino)uracil + NADPH + H+ (R03458, EC 1.1.1.193). Catalysed by diaminohydroxyphosphoribosylaminopyrimidine deaminase / 5-amino-6-(5-phosphoribosylamino)uracil reductase: ribD.
4. 5-Amino-6-(5'-phospho-D-ribitylamino)uracil => 5-Amino-6-(1-D-ribitylamino)uracil. Reaction R07280. No gene is listed for this step.
5. New starting compound: D-Ribulose 5-phosphate => L-3,4-Dihydroxybutan-2-one 4-phosphate. D-Ribulose 5-phosphate <=> L-3,4-Dihydroxybutan-2-one 4-phosphate + Formate (R07281, EC 4.1.99.12). Catalysed by 3,4-dihydroxy 2-butanone 4-phosphate synthase / GTP cyclohydrolase II: ribB.
6. 5-Amino-6-(1-D-ribitylamino)uracil + L-3,4-Dihydroxybutan-2-one 4-phosphate => 6,7-Dimethyl-8-(D-ribityl)lumazine. 5-Amino-6-(1-D-ribitylamino)uracil + L-3,4-Dihydroxybutan-2-one 4-phosphate <=> 6,7-Dimethyl-8-(D-ribityl)lumazine + 2 H2O + Orthophosphate (R04457, EC 2.5.1.78). Catalysed by 6,7-dimethyl-8-ribityllumazine synthase: ribH (ACG873_08530).
7. 6,7-Dimethyl-8-(D-ribityl)lumazine => Riboflavin. 2 6,7-Dimethyl-8-(D-ribityl)lumazine <=> Riboflavin + 5-Amino-6-(1-D-ribitylamino)uracil (R00066, EC 2.5.1.9). Catalysed by riboflavin synthase: ACG873_08520.
8. Riboflavin => FMN. ATP + Riboflavin <=> ADP + FMN (R00549, EC 2.7.1.26). Catalysed by riboflavin kinase / FMN adenylyltransferase: ACG873_07490.
9. FMN => FAD. ATP + FMN <=> Diphosphate + FAD (R00161, EC 2.7.7.2). Catalysed by riboflavin kinase / FMN adenylyltransferase: ACG873_07490.

Further reactions:
* Reduced FMN => Dimethylbenzimidazole. Reduced FMN + Oxygen <=> Dimethylbenzimidazole + D-Erythrose 4-phosphate + H2O (R09083, EC 1.13.11.79). Catalysed by 5,6-dimethylbenzimidazole synthase: bluB (ACG873_05215).
